(31.1) Purine Nucleotide Biosynthesis- adenosine ribonucleotides de novo biosynthesis in an organism or community that the file does not name
Subsystem of dec_sp_cf (Porthmeus/MeMoMe), a genome-scale metabolic model of an organism or community that the file does not name. It holds 7 reactions.

reaction | equation | compartment | EC | gene rule | PMID
Ribonucleotide reductase: ATP | trdrd + ATP → trdox + H2O + dATP | cytosol | 1.17.4.2 | - | -
ATP:AMP phosphotransferase | ATP + dAMP ⇌ dADP + ADP | cytosol | 2.7.4.11, 2.7.4.3 | - | -
ATP:nucleoside-diphosphate phosphatransferase | dADP + ATP → ADP + dATP | cytosol | 2.7.4.6 | - | -
adenylate kinase (Inorganic triphosphate) | Triphosphate + AMP ⇌ PPi + ADP | cytosol | - | - | -
ATP:AMP phosphotransferase | ATP + AMP ⇌ 2 ADP | cytosol | 2.7.4.3 | - | -
IMP:L-aspartate ligase (GDP-forming) | L-Aspartate + IMP + GTP → Phosphate + 2 H+ + Adenylosuccinate + GDP | cytosol | 6.3.4.4 | - | -
N6-(1,2-Dicarboxyethyl)AMP AMP-lyase | Adenylosuccinate → Fumarate + AMP | cytosol | 4.3.2.2 | - | -